A KEGG organism pathway
Organism: Fusobacterium animalis 4_8 (Prokaryotes > Bacteria > Fusobacteriota > Fusobacterium)
Genes are placed on KEGG's reference pathway by orthology. The organism may not use every step.
Only part of this genome's gene assignments is listed here.

[Reactions]
  L-Asparaginyl-tRNA(Asn) => L-Aspartyl-tRNA(Asn). L-Asparaginyl-tRNA(Asn) + L-Glutamate + Orthophosphate + ADP <=> L-Aspartyl-tRNA(Asn) + L-Glutamine + ATP + H2O (R04212, EC 6.3.5.6). Catalysed by aspartyl-tRNA(Asn)/glutamyl-tRNA(Gln) amidotransferase subunit A: HMPREF0409_00827; aspartyl-tRNA(Asn)/glutamyl-tRNA(Gln) amidotransferase subunit C: HMPREF0409_00826.
  Glutaminyl-tRNA => L-Glutamyl-tRNA(Gln). Glutaminyl-tRNA + L-Glutamate + Orthophosphate + ADP <=> L-Glutamyl-tRNA(Gln) + L-Glutamine + ATP + H2O (R03905, EC 6.3.5.7). Catalysed by aspartyl-tRNA(Asn)/glutamyl-tRNA(Gln) amidotransferase subunit A: HMPREF0409_00827; aspartyl-tRNA(Asn)/glutamyl-tRNA(Gln) amidotransferase subunit C: HMPREF0409_00826.
  Glycine => Glycyl-tRNA(Gly). ATP + Glycine + tRNA(Gly) <=> AMP + Diphosphate + Glycyl-tRNA(Gly) (R03654, EC 6.1.1.14). Catalysed by glycyl-tRNA synthetase beta chain: HMPREF0409_01882.
  L-Isoleucine => L-Isoleucyl-tRNA(Ile). ATP + L-Isoleucine + tRNA(Ile) <=> AMP + Diphosphate + L-Isoleucyl-tRNA(Ile) (R03656, EC 6.1.1.5). Catalysed by isoleucyl-tRNA synthetase: HMPREF0409_01885.
  L-Phenylalanine => L-Phenylalanyl-tRNA(Phe). ATP + L-Phenylalanine + tRNA(Phe) <=> AMP + Diphosphate + L-Phenylalanyl-tRNA(Phe) (R03660, EC 6.1.1.20). Catalysed by phenylalanyl-tRNA synthetase beta chain: HMPREF0409_01941.
  L-Threonine => L-Threonyl-tRNA(Thr). ATP + L-Threonine + tRNA(Thr) <=> AMP + Diphosphate + L-Threonyl-tRNA(Thr) (R03663, EC 6.1.1.3). Catalysed by threonyl-tRNA synthetase: HMPREF0409_00522.
  L-Valine => L-Valyl-tRNA(Val). ATP + L-Valine + tRNA(Val) <=> AMP + Diphosphate + L-Valyl-tRNA(Val) (R03665, EC 6.1.1.9). Catalysed by valyl-tRNA synthetase: HMPREF0409_01541.

[Other genes on the map]
  HMPREF0409_04026: tRNA-Arg [K14219]
  HMPREF0409_04027: tRNA-Arg [K14219]
  HMPREF0409_04008: tRNA-Phe [K14231]
  HMPREF0409_04045: tRNA-Trp [K14235]

The pathway described above: Aminoacyl-tRNA biosynthesis - Fusobacterium animalis 4_8
KEGG pathway fus00970
Class: Genetic Information Processing > Translation
